universe_grampos (cdanielmachado/carveme): Coenzymes and prosthetic groups
Organism: an organism or community that the file does not name
7 reactions.
The model file names no subsystems; reactions are grouped by the subsystem or pathway that their identifiers have in BiGG, VMH, KEGG or MetaCyc, so a group may be only a fragment of its pathway.

reaction | equation | compartment | EC | gene rule | PMID
AHMMPS_1: 4 amino 5 hydroxymethyl 2 methylpyrimidine synthetase | 5-amino-1-(5-phospho-D-ribosyl)imidazole + H2O → 4-Amino-5-hydroxymethyl-2-methylpyrimidine + Glycolaldehyde + 0.5 O2 + Phosphate | cytosol | - | - | -
BTS_1: Biotin synthase | Dethiobiotin + 2 Sulfur → Biotin + Hydrogen sulfide | cytosol | 2.8.1.6 | - | -
FCLT_2: Heme B synthesis reaction | Fe2+ + Protoporphyrin → 2 H+ + Protoheme | cytosol | 4.99.1.1 | - | -
UPP3MT_2: Uroporphyrinogen methyltransferase | 2 S-Adenosyl-L-methionine + Uroporphyrinogen III → 2 S-Adenosyl-L-homocysteine + 2 H+ + Dihydrosirohydrochlorin | cytosol | 2.1.1.107 | - | -
SHCHD2_1: Sirohydrochlorin dehydrogenase  NAD | NAD+ + Dihydrosirohydrochlorin → H+ + NADH + Sirohydrochlorin | cytosol | 1.3.1.76 | - | -
SHCHF_2: Sirohydrochlorin ferrochetalase | Fe2+ + Sirohydrochlorin → 2 H+ + Siroheme | cytosol | 4.99.1.4 | - | -
X00002: Lumped reaction for synthesis of pime | 3 O2 + Pimelate → 2 H2O + H+ + Oxaloacetate + Pyruvate | cytosol | - | - | -